Alternate Carbon Metabolism in Burkholderia gladioli
Subsystem of Burkholderia.gladioli_12_model (LanCong07/maize), a genome-scale metabolic model of Burkholderia gladioli. It holds 34 reactions and 12 genes.
The model file names no subsystems; reactions are grouped by the subsystem or pathway that their identifiers have in BiGG, VMH, KEGG or MetaCyc, so a group may be only a fragment of its pathway.

- D-Glyceraldehyde + H+ + NADH <-> Glycerol + NAD+ in the cytosol. Alcohol dehydrogenase (glycerol) (EC 1.1.1.21, 1.1.1.72), encoded by bin2_SPAdes_re_assembly_contigs_fa_34. Rhea 30027, 30028; KEGG R01036; MetaNetX MNXR95709.
- ATP + Glycerol -> ADP + Glycerol 3-phosphate + H+ in the cytosol. Glycerol kinase (EC 2.7.1.30), encoded by bin2_SPAdes_re_assembly_contigs_fa_14. Rhea 21644, 21645; KEGG R00847; MetaNetX MNXR100348.
- Glycerol 3-phosphate + H2O -> Glycerol + Phosphate in the cytosol. Glycerol-3-phosphatase (EC 3.1.3.2, 3.1.3.21), no gene assigned. KEGG R00841; MetaNetX MNXR99894.
- H2O + NAD+ + Phenylacetaldehyde <-> 2 H+ + NADH + Phenylacetic acid in the cytosol. Aldehyde dehydrogenase (phenylacetaldehyde, NAD) (EC 1.2.1.39, 1.2.1.5), encoded by bin2_SPAdes_re_assembly_contigs_fa_34. Rhea 21392, 21393; KEGG R02536; MetaNetX MNXR95743.
- ATP + CoA + Phenylacetic acid -> AMP + Phenylacetyl-CoA + Diphosphate in the cytosol. Phenylacetate-CoA ligase (EC 6.2.1.30), encoded by bin2_SPAdes_re_assembly_contigs_fa_59. Rhea 20956, 20957; KEGG R02539; MetaNetX MNXR102315.
- H2O + Phenylacetyl-CoA -> CoA + H+ + Phenylacetic acid in the cytosol. Phenylacetyl-CoA thioesterase, no gene assigned.
- Acetaldehyde + H2O + NAD+ -> Acetate + 2 H+ + NADH in the cytosol. Aldehyde dehydrogenase (acetaldehyde, NAD) (EC 1.2.1.3, 1.2.1.5), encoded by bin2_SPAdes_re_assembly_contigs_fa_34. Rhea 25294, 25295; KEGG R00710; MetaNetX MNXR95749.
- Acetaldehyde + H2O + NADP+ -> Acetate + 2 H+ + NADPH in the cytosol. Aldehyde dehydrogenase (acetaldehyde, NADP) (EC 1.2.1.-, 1.2.1.4, 1.2.1.5), encoded by bin2_SPAdes_re_assembly_contigs_fa_34. Rhea 25298, 25299; KEGG R00711; MetaNetX MNXR95750.
- H2O + NADP+ + Propanal -> 2 H+ + NADPH + Propionate (n-C3:0) in the cytosol. Aldehyde dehydrogenase (propanal, NADP), encoded by bin2_SPAdes_re_assembly_contigs_fa_34. MetaNetX MNXR95754.
- D-Altronate -> 2-Dehydro-3-deoxy-D-gluconate + H2O in the cytosol. Altronate hydrolase (EC 4.2.1.7), encoded by bin2_SPAdes_re_assembly_contigs_fa_28. Rhea 15957, 15958; KEGG R01540; MetaNetX MNXR138045.
- 2-Dehydro-3-deoxy-D-gluconate + ATP -> 2-Dehydro-3-deoxy-D-gluconate 6-phosphate + ADP + H+ in the cytosol. 2-dehydro-3-deoxygluconokinase (EC 2.7.1.178, 2.7.1.45), no gene assigned. Rhea 14797, 14798; KEGG R01541; MetaNetX MNXR138209.
- Acetyl-CoA + Butyrate (n-C4:0) -> Acetate + Butanoyl-CoA in the cytosol. Acetyl-CoA:butyrate-CoA transferase (EC 2.8.3.8), no gene assigned. MetaNetX MNXR96217.
- D-Galactarate -> 5-Dehydro-4-deoxy-D-glucarate + H2O in the cytosol. Galactarate dehydratase (EC 4.2.1.42), encoded by bin2_SPAdes_re_assembly_contigs_fa_65. Rhea 16005, 16006; KEGG R05608; MetaNetX MNXR99955.
- ATP + D-Fructose -> ADP + D-Fructose 6-phosphate + H+ in the cytosol. Hexokinase (D-fructose:ATP) (EC 2.7.1.1, 2.7.1.4), no gene assigned. KEGG R00867; MetaNetX MNXR100614.
- Hydroxypyruvate <-> 2-Hydroxy-3-oxopropanoate in the cytosol. Hydroxypyruvate isomerase (EC 5.3.1.22), no gene assigned. Rhea 11952, 11953; KEGG R01394; MetaNetX MNXR100692.
- Acetyl-CoA + Hexanoate (n-C6:0) -> Acetate + Hexanoyl-CoA (n-C6:0CoA) in the cytosol. Acetyl-CoA:hexanoate-CoA transferase (EC 2.8.3.8), no gene assigned. MetaNetX MNXR100751.
- H2O + L-Lactaldehyde + NAD+ -> 2 H+ + L-Lactate + NADH in the cytosol. Lactaldehyde dehydrogenase (EC 1.2.1.22), encoded by bin2_SPAdes_re_assembly_contigs_fa_34. Rhea 14277, 14278; KEGG R01446; MetaNetX MNXR101018.
- H+ + L-Lactaldehyde + NADH <-> (S)-Propane-1,2-diol + NAD+ in the cytosol. Lacaldehyde reductase (S-propane-1,2-diol forming) (EC 1.1.1.77), no gene assigned. Rhea 15933, 15934; KEGG R02258; MetaNetX MNXR95714.
- FAD + Isovaleryl-CoA <-> 3-Methylbut-2-enoyl-CoA + FADH2 in the cytosol. 3-Methylbutanoyl-CoA:(acceptor) 2,3-oxidoreductase (EC 1.3.8.4, 1.3.8.7, 1.3.99.10), no gene assigned. Rhea 12276, 12277; KEGG R04095; MetaNetX MNXR95318.
- 2-Methylcitrate -> Cis-2-Methylaconitate + H2O in the cytosol. 2-methylcitrate dehydratase (EC 4.2.1.79), no gene assigned. Rhea 17725, 17726; KEGG R04424; MetaNetX MNXR101413.
- Cis-2-Methylaconitate + H2O <-> Methylisocitrate in the cytosol. 2-methylisocitrate dehydratase (EC 4.2.1.99), encoded by bin2_SPAdes_re_assembly_contigs_fa_18 or bin2_SPAdes_re_assembly_contigs_fa_50 or bin2_SPAdes_re_assembly_contigs_fa_55. Rhea 17941, 17942; KEGG R04425; MetaNetX MNXR101580.
- Maltotetraose -> Maltosyltrehalose in the cytosol. Maltooligosyltrehalose synthase (maltotetraose), no gene assigned. MetaNetX MNXR101711.
- H2O + Maltosyltrehalose -> Maltose + Trehalose in the cytosol. Maltooligosyltrehalose trehalohydrolase (maltosyltrehalose), no gene assigned. MetaNetX MNXR101706.
- Trehalose <-> Maltose in the cytosol. Maltose trehalose isomerase (EC 5.4.99.16), encoded by bin2_SPAdes_re_assembly_contigs_fa_41. Rhea 15145, 15146; KEGG R01557, R06218; MetaNetX MNXR101757.
- NADP+ + Propanoyl-CoA <-> H+ + NADPH + Propenoyl-CoA in the cytosol. Propanoyl-CoA:NADP+ 2-oxidoreductase (EC 1.3.1.-, 1.3.1.84), no gene assigned. Rhea 26454, 26455; KEGG R00919; MetaNetX MNXR102415.
- 6 H2O + Myo-Inositol hexakisphosphate -> Myo-Inositol + 6 Phosphate in the periplasm. Phytase (periplasm), no gene assigned. MetaNetX MNXR102659.
- Phosphate + Propanoyl-CoA -> CoA + Propanoyl phosphate in the cytosol. Phosphate acetyltransferase (EC 2.3.1.222, 2.3.1.8), encoded by bin2_SPAdes_re_assembly_contigs_fa_68. Rhea 28046, 28047; KEGG R00921; MetaNetX MNXR102416.
- ATP + Alpha-D-Ribose 1-phosphate -> ADP + H+ + D-Ribose 1,5-bisphosphate in the cytosol. Ribose 1-phosphokinase, no gene assigned. Rhea 29775, 29776; MetaNetX MNXR103408.
- ATP + D-Ribose 1,5-bisphosphate -> ADP + 5-Phospho-alpha-D-ribose 1-diphosphate in the cytosol. Ribose-1,5-bisphosphokinase (EC 2.7.4.23), no gene assigned. Rhea 20109, 20110; KEGG R06836; MetaNetX MNXR103407.
- D-Altronate + NAD+ <-> H+ + NADH + D-Tagaturonate in the cytosol. Tagaturonate reductase (EC 1.1.1.58), no gene assigned. Rhea 17813, 17814; KEGG R02555; MetaNetX MNXR104710.
- D-Glucose 6-phosphate + UDPglucose -> H+ + Alpha,alpha'-Trehalose 6-phosphate + UDP in the cytosol. Alpha,alpha-trehalose-phosphate synthase (UDP-forming) (EC 2.4.1.15), encoded by bin2_SPAdes_re_assembly_contigs_fa_63. Rhea 18889, 18890; KEGG R00836, R06043; MetaNetX MNXR143415.
- H2O + Alpha,alpha'-Trehalose 6-phosphate -> Phosphate + Trehalose in the cytosol. Trehalose-phosphatase (EC 3.1.3.12), no gene assigned. Rhea 23420, 23421; KEGG R02778, R06228; MetaNetX MNXR104926.
- H2O + Trehalose -> 2 D-Glucose in the periplasm. Alpha,alpha-trehalase (periplasm) (EC 3.2.1.28), no gene assigned. Rhea 20868, 20869; KEGG R00010, R06103; MetaNetX MNXR95163.
- FAD + Pentanoyl-CoA <-> FADH2 + Pent-2-enoyl-CoA in the cytosol. Acyl-CoA dehydrogenase (pentanoyl-CoA), encoded by bin2_SPAdes_re_assembly_contigs_fa_73. Rhea 43456, 43457; MetaNetX MNXR105196.

Genes: bin2_SPAdes_re_assembly_contigs_fa_34, bin2_SPAdes_re_assembly_contigs_fa_28, bin2_SPAdes_re_assembly_contigs_fa_65, bin2_SPAdes_re_assembly_contigs_fa_14, bin2_SPAdes_re_assembly_contigs_fa_18, bin2_SPAdes_re_assembly_contigs_fa_50, bin2_SPAdes_re_assembly_contigs_fa_55, bin2_SPAdes_re_assembly_contigs_fa_41, bin2_SPAdes_re_assembly_contigs_fa_59, bin2_SPAdes_re_assembly_contigs_fa_68, bin2_SPAdes_re_assembly_contigs_fa_63, bin2_SPAdes_re_assembly_contigs_fa_73